Pentose phosphate pathway in Oscillatoria nigro-viridis PCC 7112
Subsystem of Path2Models BMID000000142470, a genome-scale metabolic model of Oscillatoria nigro-viridis PCC 7112. It holds 24 reactions and 23 genes.
The model assigns no subsystems; reactions are grouped by the KEGG pathway of their KEGG reaction, so a group may be only a fragment of its pathway. Arrows are two-way because the pipeline did not curate directions.

1. D-fructose-1,6-bisphosphate D-glyceraldehyde-3-phosphate-lyase (glycerone-phosphate-forming) (MNXR2184_i), EC 4.1.2.13
   D-fructofuranose 1,6-bisphosphate(4-) <-> D-glyceraldehyde 3-phosphate + glycerone phosphate  (intracellular)
   Genes: Osc7112_1998 or Osc7112_3519

2. 2-dehydro-3-deoxy-D-gluconate-6-phosphate D-glyceraldehyde-3-phosphate-lyase (MNXR1488_i), EC 4.1.2.-, 4.1.2.14
   pyruvate + D-glyceraldehyde 3-phosphate <-> 2-dehydro-3-deoxy-6-phosphonato-D-gluconate(3-)  (intracellular)
   Genes: Osc7112_3712

3. 2-deoxy-D-ribose-5-phosphate acetaldehyde-lyase (D-glyceraldehyde-3-phosphate-forming) (MNXR1794_i), EC 4.1.2.4
   D-glyceraldehyde 3-phosphate + acetaldehyde <-> 2-deoxy-D-ribofuranose 5-phosphate(2-)  (intracellular)
   Genes: Osc7112_4866

4. R02750 (MNXR34453_i), EC 2.7.1.15
   H(+) + 2-deoxy-D-ribofuranose 5-phosphate(2-) + ADP <-> ATP + Deoxyribose  (intracellular)
   Genes: Osc7112_6146

5. Sedoheptulose-7-phosphate:D-glyceraldehyde-3-phosphate glycolaldehyde transferase (MNXR56324_i), EC 2.2.1.1
   sedoheptulose 7-phosphate(2-) + D-glyceraldehyde 3-phosphate <-> D-xylulose 5-phosphate(2-) + D-ribose 5-phosphate  (intracellular)
   Genes: Osc7112_6246

6. ATP:D-ribose-5-phosphate diphosphotransferase (MNXR55861_i), EC 2.7.6.1
   H(+) + AMP + 5-phosphoribosyl diphosphate <-> ATP + D-ribose 5-phosphate  (intracellular)
   Genes: Osc7112_3216

7. ATP:D-ribose 5-phosphotransferase (MNXR57089_i), EC 2.7.1.15
   H(+) + ADP + D-ribose 5-phosphate <-> ATP + beta-D-ribose  (intracellular)
   Genes: Osc7112_6146

8. D-ribose-5-phosphate aldose-ketose-isomerase (MNXR55894_i), EC 5.3.1.20, 5.3.1.6
   D-ribulose 5-phosphate(2-) <-> D-ribose 5-phosphate  (intracellular)
   Genes: Osc7112_0635

9. D-Ribulose-5-phosphate 3-epimerase (MNXR4653_i), EC 5.1.3.1
   D-xylulose 5-phosphate(2-) <-> D-ribulose 5-phosphate(2-)  (intracellular)
   Genes: Osc7112_6192

10. 6-phospho-D-gluconate:NADP+ 2-oxidoreductase (decarboxylating) (MNXR2793_i), EC 1.1.1.-, 1.1.1.44
   CO(2) + D-ribulose 5-phosphate(2-) + NADPH <-> 6-phosphonatooxy-D-gluconate + NADP(+)  (intracellular)
   Genes: Osc7112_2585

11. 6-Phospho-D-glucono-1,5-lactone lactonohydrolase (MNXR4190_i), EC 3.1.1.31
   H2O + 6-O-phosphono-D-glucono-1,5-lactone <-> H(+) + 6-phosphonatooxy-D-gluconate  (intracellular)
   Genes: Osc7112_0052

12. ATP:D-Gluconate 6-phosphotransferase (MNXR2794_i), EC 2.7.1.12
   H(+) + 6-phosphonatooxy-D-gluconate + ADP <-> ATP + D-gluconate  (intracellular)
   Genes: Osc7112_3401

13. D-Glucono-1,5-lactone lactonohydrolase (MNXR5689_i), EC 3.1.1.17
   H2O + D-glucono-1,5-lactone <-> H(+) + D-gluconate  (intracellular)
   Genes: Osc7112_1292 or Osc7112_1491

14. D-glucose-6-phosphate:NADP+ 1-oxidoreductase (MNXR2456_i), EC 1.1.1.49
   H(+) + 6-O-phosphono-D-glucono-1,5-lactone + NADPH <-> NADP(+) + beta-D-glucose 6-phosphate(2-)  (intracellular)
   Genes: Osc7112_2819

15. alpha-D-Glucose 6-phosphate ketol-isomerase (MNXR6501_i), EC 5.1.3.15, 5.3.1.9
   alpha-D-glucose 6-phosphate(2-) <-> beta-D-glucose 6-phosphate(2-)  (intracellular)
   Genes: Osc7112_4888 or Osc7112_2179

16. beta-D-Glucose:NADP+ 1-oxoreductase (MNXR6068_i), EC 1.1.1.119, 1.1.1.47
   H(+) + D-glucono-1,5-lactone + NADPH <-> beta-D-glucose + NADP(+)  (intracellular)
   Genes: Osc7112_1283

17. beta-D-Glucose:NAD+ 1-oxoreductase (MNXR14840_i), EC 1.1.1.118, 1.1.1.47
   H(+) + NADH(2-) + D-glucono-1,5-lactone <-> beta-D-glucose + NAD(+)  (intracellular)
   Genes: Osc7112_1283

18. beta-D-Glucose:oxygen 1-oxidoreductase (MNXR6933_i), EC 1.1.3.4, 1.1.3.5
   beta-D-glucose + dioxygen <-> hydrogen peroxide + D-glucono-1,5-lactone  (intracellular)
   Genes: Osc7112_1283

19. D-Fructose 6-phosphate:D-glyceraldehyde-3-phosphate glycolaldehyde transferase (MNXR35646_i), EC 2.2.1.1
   D-xylulose 5-phosphate(2-) + D-erythrose 4-phosphate(2-) <-> D-glyceraldehyde 3-phosphate + beta-D-fructofuranose 6-phosphate(2-)  (intracellular)
   Genes: Osc7112_6246

20. sedoheptulose-7-phosphate:D-glyceraldehyde-3-phosphate glyceronetransferase (MNXR35645_i), EC 2.2.1.2
   D-erythrose 4-phosphate(2-) + beta-D-fructofuranose 6-phosphate(2-) <-> sedoheptulose 7-phosphate(2-) + D-glyceraldehyde 3-phosphate  (intracellular)
   Genes: Osc7112_2817 or Osc7112_5946

21. ATP:D-fructose-6-phosphate 1-phosphotransferase (MNXR39694_i), EC 2.7.1.11
   H(+) + D-fructofuranose 1,6-bisphosphate(4-) + ADP <-> ATP + beta-D-fructofuranose 6-phosphate(2-)  (intracellular)
   Genes: Osc7112_5322 or Osc7112_2816 or Osc7112_4212

22. D-Fructose-1,6-bisphosphate 1-phosphohydrolase (MNXR39683_i), EC 3.1.3.11
   H2O + D-fructofuranose 1,6-bisphosphate(4-) <-> beta-D-fructofuranose 6-phosphate(2-) + phosphate  (intracellular)
   Genes: Osc7112_2816 or Osc7112_4212 or Osc7112_5322

23. alpha-D-Glucose 6-phosphate ketol-isomerase (MNXR35757_i), EC 5.3.1.9
   beta-D-fructofuranose 6-phosphate(2-) <-> alpha-D-glucose 6-phosphate(2-)  (intracellular)
   Genes: Osc7112_4888

24. ADP:D-fructose-6-phosphate 1-phosphotransferase (MNXR39702_i), EC 2.7.1.146
   H(+) + AMP + D-fructofuranose 1,6-bisphosphate(4-) <-> ADP + beta-D-fructofuranose 6-phosphate(2-)  (intracellular)
   Genes: Osc7112_2816 or Osc7112_4212 or Osc7112_5322

Genes: Osc7112_1998, Osc7112_3519, Osc7112_5322, Osc7112_2816, Osc7112_4212, Osc7112_4888, Osc7112_2179, Osc7112_3712, Osc7112_6146, Osc7112_4866, Osc7112_3216, Osc7112_6246, Osc7112_0635, Osc7112_6192, Osc7112_2585, Osc7112_0052, Osc7112_2819, Osc7112_3401, Osc7112_1292, Osc7112_1491, Osc7112_1283, Osc7112_2817, Osc7112_5946